One subsystem of AGORA2 Escherichia coli EC4421, a genome-scale metabolic model of Escherichia coli EC4421, version 2.01: 21 reactions and 32 genes.

- L-aspartate + ATP -> 4-Phospho-L-aspartate + ADP in the cytosol. aspartate kinase, irreversible, encoded by 1005527.3.4659.peg or 1005527.3.4741.peg or 1005527.3.5125.peg.
- L-Aspartate 4-semialdehyde + NADP+ + phosphate <-> 4-Phospho-L-aspartate + H+ + NADPH in the cytosol. aspartate-semialdehyde dehydrogenase (EC 1.2.1.11), encoded by 1005527.3.4051_2.peg.
- Choline + NAD+ -> betaine aldehyde + H+ + NADH in the cytosol. choline dehydrogenase (EC 1.1.1.-, 1.1.1.1), encoded by ECEC4421_RS23170 or (ECEC4421_RS15570 or ECEC4421_RS01135 or ECEC4421_RS04640 or ECEC4421_RS16905 or ECEC4421_RS23070).
- betaine aldehyde + H2O + NAD+ -> glycine betaine + 2 H+ + NADH in the cytosol. betaine-aldehyde dehydrogenase (EC 1.2.1.8), encoded by ECEC4421_RS23165.
- betaine aldehyde + H2O + NADP+ -> glycine betaine + 2 H+ + NADPH in the cytosol. betaine-aldehyde dehydrogenase (EC 1.2.1.8), encoded by ECEC4421_RS23165.
- L-homoserine + NAD+ <-> L-Aspartate 4-semialdehyde + H+ + NADH in the cytosol. homoserine dehydrogenase (NADH) (EC 1.1.1.3), encoded by 1005527.3.4659_1.peg or 1005527.3.5125_1.peg.
- L-homoserine + NADP+ <-> L-Aspartate 4-semialdehyde + H+ + NADPH in the cytosol. homoserine dehydrogenase (NADPH) (EC 1.1.1.3), encoded by 1005527.3.4659.peg or 1005527.3.5125.peg.
- ATP + L-homoserine -> ADP + H+ + O-phosphonato-L-homoserine(2-) in the cytosol. homoserine kinase (EC 2.7.1.39), encoded by 1005527.3.5126_6.peg.
- H2O + O-phosphonato-L-homoserine(2-) -> phosphate + L-threonine in the cytosol. Threonine Synthase (EC 4.2.3.1), encoded by 1005527.3.5127.peg.
- L-threonine -> Acetaldehyde + Glycine in the cytosol. Threonine aldolase, encoded by 1005527.3.949.peg.
- Glycine + H+ + Lipoylprotein -> S-Aminomethyldihydrolipoylprotein + CO2 in the cytosol. glycine-cleavage complex (EC 1.4.4.2), encoded by ECEC4421_RS08015.
- S-Aminomethyldihydrolipoylprotein + 5,6,7,8-Tetrahydrofolate -> Dihydrolipolprotein + 5,10-Methylenetetrahydrofolate + Ammonium in the cytosol. glycine cleavage complex (EC 2.1.2.10), encoded by (ECEC4421_RS08005 and ECEC4421_RS08010) or (ECEC4421_RS09935 or WP_001028610.1).
- Dihydrolipolprotein + NAD+ -> H+ + Lipoylprotein + NADH in the cytosol. glycine-cleavage complex (EC 1.8.1.4), encoded by ECEC4421_RS24305 or (ECEC4421_RS08015 and ECEC4421_RS08010) or (unknown gene and ECEC4421_RS08010 and unknown gene).
- L-serine + 5,6,7,8-Tetrahydrofolate <-> Glycine + H2O + 5,10-Methylenetetrahydrofolate in the cytosol. Glycine Hydroxymethyltransferase, Reversible (EC 2.1.2.1), encoded by 1005527.3.3168.peg.
- Acetyl-CoA + Glycine <-> L-2-amino-3-oxobutanoic acid + CoA in the cytosol. glycine C-acetyltransferase (EC 2.3.1.29), encoded by 1005527.3.4287_4.peg.
- NAD+ + L-threonine -> L-2-amino-3-oxobutanoic acid + H+ + NADH in the cytosol. L-threonine dehydrogenase (EC 1.1.1.103), encoded by 1005527.3.4286.peg.
- L-threonine -> 2-Oxobutanoate + Ammonium in the cytosol. L-Threonine Deaminase (EC 4.3.1.19), encoded by 1005527.3.3754_2.peg or 1005527.3.4483_3.peg.
- H2O + H+ + O-Carbamoyl-L-serine <-> CO2 + 2 Ammonium + Pyruvate in the cytosol. O-carbamoyl-L-serine ammonia-lyase (decarboxylating; pyruvate-forming), encoded by WP_000626399.1.
- 3-phosphonatooxypyruvate(3-) + L-glutamate -> 2-Oxoglutarate + O-Phospho-L-serine in the cytosol. Phosphoserine Transaminase (EC 2.6.1.52), encoded by 1005527.3.986_2.peg.
- H2O + O-Phospho-L-serine -> phosphate + L-serine in the cytosol. Phosphoserine Phosphatase (L-Serine) (EC 3.1.3.3), encoded by 1005527.3.5108_4.peg.
- D-serine -> Ammonium + Pyruvate in the cytosol. d_Serine deaminase (EC 4.3.1.18), encoded by ECEC4421_RS10535 or WP_000426437.1.

Subsystem: Glycine, serine, alanine, and threonine metabolism